A KEGG organism pathway
Organism: Riemerella anatipestifer RA-GD (Prokaryotes > Bacteria > Bacteroidota > Riemerella)
The steps and any description are KEGG's general ones. This genome's genes are matched to them by orthology.

Reactions:
  Acetyl-CoA <=> Acetoacetyl-CoA. 2 Acetyl-CoA <=> CoA + Acetoacetyl-CoA (R00238, EC 2.3.1.9). Catalysed by acetyl-CoA C-acetyltransferase: RIA_1553.
  (S)-3-Hydroxy-3-methylglutaryl-CoA => Acetoacetate + Acetyl-CoA. (S)-3-Hydroxy-3-methylglutaryl-CoA <=> Acetyl-CoA + Acetoacetate (R01360, EC 4.1.3.4). Catalysed by hydroxymethylglutaryl-CoA lyase: RIA_0835.
  Succinate semialdehyde => Succinate. Succinate semialdehyde + NAD+ + H2O <=> Succinate + NADH + H+ (R00713, EC 1.2.1.16). Catalysed by succinate-semialdehyde dehydrogenase / glutarate-semialdehyde dehydrogenase: RIA_1258.
  Succinate semialdehyde => Succinate. Succinate semialdehyde + NADP+ + H2O <=> Succinate + NADPH + H+ (R00714, EC 1.2.1.16, 1.2.1.79). Catalysed by succinate-semialdehyde dehydrogenase / glutarate-semialdehyde dehydrogenase: RIA_1258.
  Acetoacetate <=> Acetoacetyl-CoA. Succinyl-CoA + Acetoacetate <=> Succinate + Acetoacetyl-CoA (R00410, EC 2.8.3.5). Catalysed by 3-oxoacid CoA-transferase subunit A: RIA_1955; 3-oxoacid CoA-transferase subunit B: RIA_1954.
  Succinate <=> Fumarate. Quinone + Succinate <=> Hydroquinone + Fumarate (R02164, EC 1.3.5.1). Catalysed by succinate dehydrogenase flavoprotein subunit: RIA_1466; succinate dehydrogenase iron-sulfur subunit: RIA_1467; succinate dehydrogenase cytochrome b subunit: RIA_1465.
  Crotonoyl-CoA <=> (S)-3-Hydroxybutanoyl-CoA. (S)-3-Hydroxybutanoyl-CoA <=> Crotonoyl-CoA + H2O (R03026, EC 4.2.1.150). Catalysed by short-chain-enoyl-CoA hydratase: RIA_0788.
  (S)-3-Hydroxybutanoyl-CoA <=> Acetoacetyl-CoA. (S)-3-Hydroxybutanoyl-CoA + NAD+ <=> Acetoacetyl-CoA + NADH + H+ (R01975, EC 1.1.1.35). Catalysed by 3-hydroxyacyl-CoA dehydrogenase: RIA_0081.
  (S)-3-Hydroxybutanoyl-CoA <=> Acetoacetyl-CoA. (S)-3-Hydroxybutanoyl-CoA + NADP+ <=> Acetoacetyl-CoA + NADPH + H+ (R01976, EC 1.1.1.157). Catalysed by 3-hydroxybutyryl-CoA dehydrogenase: RIA_2041.

The pathway described above: Butanoate metabolism - Riemerella anatipestifer RA-GD
KEGG pathway rar00650
Class: Metabolism > Carbohydrate metabolism
